Yakk_modified_4 (Clem-Jos/pairwise_tool_comp): superpathway of (Kdo)2-lipid A biosynthesis
Organism: an organism or community that the file does not name
12 reactions and 10 genes.
The model file names no subsystems; reactions are grouped by the subsystem or pathway that their identifiers have in BiGG, VMH, KEGG or MetaCyc, so a group may be only a fragment of its pathway.

1. (R)-3-Hydroxytetradecanoly-[acyl-carrier-protein]:UDP-N-acetyl-
   R 3 hydroxymyristoyl ACPs c + UDP N ACETYL D GLUCOSAMINE c => ACP_c + UDP OHMYR ACETYLGLUCOSAMINE c  (cytoplasm)
   Genes: COBRAProtein180 [Amuc_0180]

2. UDP-3-O-acetylglucosamine deacetylase
   UDP OHMYR ACETYLGLUCOSAMINE c + WATER_c => UDP OHMYR GLUCOSAMINE c + ACET_c  (cytoplasm)
   Genes: COBRAProtein119 [Amuc_1918]

3. UDP-3-O-(3-hydroxymyristoyl)glucosamine acyltransferase
   R 3 hydroxymyristoyl ACPs c + UDP OHMYR GLUCOSAMINE c => ACP_c + OH MYRISTOYL c + HYDROGEN MOLECULE c  (cytoplasm)
   Genes: COBRAProtein184 [Amuc_0406]

4. UDP-2,3-bis(3-hydroxytetradecanoyl)glucosamine diphosphatase
   OH MYRISTOYL c + WATER_c => BISOHMYR GLUCOSAMINYL 1P c + UMP_c + 2 HYDROGEN MOLECULE c  (cytoplasm)
   Genes: COBRAProtein102 [Amuc_1405]

5. UDP-2,3-bis(3-hydroxytetradecanoyl)-beta-D-glucosamine:2,3-bis-(3-
   OH MYRISTOYL c + BISOHMYR GLUCOSAMINYL 1P c => BISOHMYR GLC c + UDP_c + HYDROGEN MOLECULE c  (cytoplasm)
   Genes: COBRAProtein308 [Amuc_2052]

6. ATP:2,3,2',3'-tetrakis(3-hydroxytetradecanoyl)-D-glucosaminyl-beta-
   BISOHMYR GLC c + ATP_c => LIPID IV A c + HYDROGEN MOLECULE c + ADP_c  (cytoplasm)
   Genes: COBRAProtein235 [Amuc_0575]

7. 3-deoxy-D-manno-octulosonic acid transferase
   CMP KDO c + LIPID IV A c => KDO LIPID IVA c + CMP_c + HYDROGEN MOLECULE c  (cytoplasm)
   Genes: COBRAProtein320 [Amuc_0474]

8. 3-deoxy-D-manno-octulosonic acid transferase
   KDO LIPID IVA c + CMP KDO c => KDO2 LIPID IVA c + CMP_c + HYDROGEN MOLECULE c  (cytoplasm)
   Genes: COBRAProtein320 [Amuc_0474]

9. D-Arabinose-5-phosphate ketol-isomerase
   RIBULOSE 5P c => ARABINOSE 5P c  (cytoplasm)
   Genes: COBRAProtein450 [Amuc_0523]

10. 2-Dehydro-3-deoxy-D-octonate-8-phosphate
   ARABINOSE 5P c + PHOSPHO ENOL PYRUVATE c + WATER_c => KDO 8P c + Pi_c  (cytoplasm)
   Genes: COBRAProtein278 [Amuc_0676]

11. 3-Deoxy-D-manno-octulosonate-8-phosphate 8-phosphohydrolase
   KDO 8P c + WATER_c => KDO_c + Pi_c  (cytoplasm)

12. CTP:3-deoxy-D-manno-octulosonate cytidylyltransferase
   KDO_c + CTP_c => CMP KDO c + PPI_c  (cytoplasm)
   Genes: COBRAProtein260 [Amuc_0169]